One subsystem of iCN718 strain model 470.2908, a genome-scale metabolic model of Acinetobacter baumannii strain 470.2908: 20 reactions and 34 genes.

1. Aspartate kinase, EC 2.7.2.4
   L-Aspartate + ATP C10H12N5O13P3 => 4-Phospho-L-aspartate + ADP C10H12N5O10P2  (cytosol)
   Genes: ABAYE2596

2. Aspartate-semialdehyde dehydrogenase, EC 1.2.1.11
   4-Phospho-L-aspartate + H+ + NADPH => L-Aspartate 4-semialdehyde + NADP+ + Phosphate  (cytosol)
   Genes: ABAYE3348

3. Homoserine kinase, EC 2.7.1.39
   ATP C10H12N5O13P3 + L-Homoserine => ADP C10H12N5O10P2 + H+ + O-Phospho-L-homoserine  (cytosol)
   Genes: ABAYE0244

4. Threonine synthase, EC 4.2.3.1
   H2O + O-Phospho-L-homoserine => Phosphate + L-Threonine  (cytosol)
   Genes: ABAYE3531

5. L-threonine deaminase, EC 4.3.1.19
   L-Threonine => 2-Oxobutanoate + Ammonium  (cytosol)
   Genes: ABAYE0691 or ABAYE1083 or ABAYE1649

6. Threonyl-tRNA synthetase, EC 6.1.1.3
   ATP C10H12N5O13P3 + L-Threonine + TRNA(Thr) => AMP C10H12N5O7P + Diphosphate + L-Threonyl-tRNA(Thr)  (cytosol)
   Genes: ABAYE3169

7. Phosphoglycerate dehydrogenase, EC 1.1.1.95
   3-Phospho-D-glycerate + NAD+ => 3-Phosphohydroxypyruvate + H+ + NADH  (cytosol)
   Genes: ABAYE0332

8. Phosphoserine transaminase, EC 2.6.1.52
   3-Phosphohydroxypyruvate + L-Glutamate => 2-Oxoglutarate + O-Phospho-L-serine  (cytosol)
   Genes: ABAYE0877

9. DABAAT, EC 2.6.1.76
   L-2,4-Diaminobutanoate + 2-Oxoglutarate + 2 H+ => L-Aspartate 4-semialdehyde + L-Glutamate  (cytosol)
   Genes: ABAYE1026

10. Phosphoserine phosphatase (L-serine), EC 3.1.3.3
   H2O + O-Phospho-L-serine => Phosphate + L-Serine  (cytosol)
   Genes: ABAYE0098

11. L-serine deaminase, EC 4.3.1.15, 4.3.1.17, 4.3.1.19
   L-Serine <=> Ammonium + Pyruvate  (cytosol)
   Genes: ABAYE2377 or (ABAYE0691 or ABAYE1083 or ABAYE1649)

12. D-serine deaminase, EC 4.3.1.18
   D-Serine <=> Ammonium + Pyruvate  (cytosol)
   Genes: ABAYE2819

13. Seryl-tRNA synthetase, EC 6.1.1.11
   ATP C10H12N5O13P3 + L-Serine + TRNA(Ser) => AMP C10H12N5O7P + Diphosphate + L-Seryl-tRNA(Ser)  (cytosol)
   Genes: ABAYE0757

14. Glycine hydroxymethyltransferase, reversible, EC 2.1.2.1
   L-Serine + 5,6,7,8-Tetrahydrofolate <=> Glycine + H2O + 5,10-Methylenetetrahydrofolate  (cytosol)
   Genes: ABAYE2577 or ABAYE2646

15. Glycyl-tRNA synthetase, EC 6.1.1.14
   ATP C10H12N5O13P3 + Glycine + TRNA(Gly) => AMP C10H12N5O7P + Glycyl-tRNA(Gly) + Diphosphate  (cytosol)
   Genes: ABAYE0367 and ABAYE0368

16. Dihydrolipoamide dehydrogenase
   Dihydrolipoyl carrier protein LarG + NAD+ => H+ + Lipoyl carrier protein LarG + NADH  (cytosol)
   Genes: ABAYE0505 or ABAYE0782 or ABAYE1945

17. Betaine-aldehyde dehydrogenase, EC 1.2.1.8
   Betaine aldehyde + H2O + NAD+ => Glycine betaine + 2 H+ + NADH  (cytosol)
   Genes: ABAYE1066 or ABAYE2867

18. BEF
   Betaine aldehyde + FAD + H2O => FADH2 + Glycine betaine + 2 H+  (cytosol)
   Genes: ABAYE2868

19. CAOPT
   Aminoacetone + O2 <=> Hydrogen peroxide + Methylglyoxal + Ammonia  (cytosol)
   Genes: tynA [ABAYE1710]

20. Aldose reductase (methylglyoxal), EC 1.1.1, 1.1.1.-
   H+ + Methylglyoxal + NADPH => Acetol cytosol + NADP+  (cytosol)
   Genes: ABAYE0043 or ABAYE0109 or ABAYE0479 or ABAYE1356 or ABAYE2589 or ABAYE2845 or ABAYE3187 or ABAYE3378

Genes: ABAYE2596, ABAYE3348, ABAYE0244, ABAYE3531, ABAYE0332, ABAYE0505, ABAYE0782, ABAYE1945, ABAYE2377, ABAYE0691, ABAYE1083, ABAYE1649, ABAYE3169, ABAYE0757, ABAYE0367, ABAYE0368, ABAYE1026, ABAYE1066, ABAYE2867, ABAYE0043, ABAYE0109, ABAYE0479, ABAYE1356, ABAYE2589, ABAYE2845, ABAYE3187, ABAYE3378, ABAYE2819, ABAYE2868, tynA, ABAYE2577, ABAYE2646, ABAYE0098, ABAYE0877

Subsystem: Glycine, serine and threonine metabolism